tetradecanoate biosynthesis (mitochondria) in an organism or community that the file does not name
Subsystem of output_orthofinder_from_ec042 (PaulineGHG/aucomana), a genome-scale metabolic model of an organism or community that the file does not name. It holds 6 reactions and 1 gene.

reaction | equation | compartment | EC | gene rule | PMID
RXN-9514: acetoacetyl-[acyl-carrier protein] reductase | an acetoacetyl-[acp] + NADPH + H+ → a (3R)-3-hydroxybutanoyl-[acp] + NADP+ | cytosol | - | SF1097 | -
RXN-9518: 3-hydroxyhexanoyl-[acyl-carrier protein] reductase | a 3-oxohexanoyl-[acp] + NADPH + H+ → a (3R)-3-hydroxyhexanoyl-[acp] + NADP+ | cytosol | - | SF1097 | -
RXN-9524: 3-oxo-octanoyl-[acyl-carrier protein] reductase | a 3-oxooctanoyl-[acp] + H+ + NADPH → NADP+ + a (3R)-3-hydroxyoctanoyl-[acp] | cytosol | - | SF1097 | -
RXN-9528: 3-oxo-decanoyl-[acyl-carrier protein] reductase | a 3-oxodecanoyl-[acp] + NADPH + H+ → a (3R)-3-hydroxydecanoyl-[acp] + NADP+ | cytosol | - | SF1097 | -
RXN-9532: 3-oxo-dodecanoyl-[acyl-carrier protein] reductase | a 3-oxododecanoyl-[acp] + NADPH + H+ → a (3R)-3-hydroxydodecanoyl-[acp] + NADP+ | cytosol | - | SF1097 | -
RXN-9536: 3-oxo-meristoyl-[acyl-carrier protein] reductase | H+ + a 3-oxotetradecanoyl-[acp] + NADPH → a (3R)-3-hydroxytetradecanoyl-[acp] + NADP+ | cytosol | - | SF1097 | -